Purine metabolism in Phocaeicola plebeius CAG:211
Subsystem of 1263052.0 (lanl/friendlyNets), a genome-scale metabolic model of Phocaeicola plebeius CAG:211. It holds 63 reactions and 48 genes.
The model file names no subsystems; reactions are grouped by the subsystem or pathway that their identifiers have in BiGG, VMH, KEGG or MetaCyc, so a group may be only a fragment of its pathway.

1. XTP pyrophosphohydrolase (rxn01962_c0), EC 3.6.1.-, 3.6.1.19, 3.6.1.66
   XTP + H2O -> XMP + PPi + 2 H+  (cytosol)
   Genes: CCZ86607.1

2. Xanthosine-5'-phosphate:L-glutamine amido-ligase (AMP-forming) (rxn00917_c0), EC 6.3.5.2
   H2O + ATP + L-Glutamine + XMP -> PPi + AMP + L-Glutamate + 3 H+ + GMP  (cytosol)
   Genes: CCZ86526.1 or CCZ86526.1

3. Guanosine 5'-monophosphate phosphohydrolase (rxn00913_c0), EC 3.1.3.5
   GMP + H2O -> Guanosine + Phosphate  (cytosol)
   Genes: CCZ88311.1 or CCZ87502.1 or CCZ87231.1 or CCZ87230.1 or CCZ86208.1

4. guanosine:phosphate alpha-D-ribosyltransferase (rxn01548_c0), EC 2.4.2.1, 2.4.2.15
   Phosphate + Guanosine <-> Guanine + Ribose 1-phosphate  (cytosol)
   Genes: CCZ87883.1 or CCZ88093.1

5. GMP:diphosphate 5-phospho-alpha-D-ribosyltransferase (rxn00915_c0), EC 2.4.2.22, 2.4.2.7, 2.4.2.8
   PRPP + Guanine -> PPi + H+ + GMP  (cytosol)
   Genes: CCZ87041.1

6. ATP:GMP phosphotransferase (rxn00239_c0), EC 2.7.4.8
   ATP + H+ + GMP <-> ADP + GDP  (cytosol)
   Genes: CCZ87693.1

7. Deoxyguanosine:orthophosphate ribosyltransferase (rxn01446_c0), EC 2.4.2.1, 2.4.2.4
   Phosphate + Deoxyguanosine <-> Guanine + deoxyribose-1-phosphate  (cytosol)
   Genes: CCZ87883.1 or CCZ88093.1

8. Guanine aminohydrolase (rxn01225_c0), EC 3.5.4.3
   H2O + H+ + Guanine -> NH3 + XAN  (cytosol)
   Genes: CCZ87187.1

9. XMP:pyrophosphate phosphoribosyltransferase (rxn01544_c0), EC 2.4.2.22, 2.4.2.8
   PRPP + XAN -> PPi + H+ + XMP  (cytosol)
   Genes: CCZ86103.1

10. Xanthosine 5'-phosphate phosphohydrolase (rxn01961_c0), EC 3.1.3.5
   H2O + XMP -> Xanthosine + Phosphate  (cytosol)
   Genes: CCZ88311.1 or CCZ87502.1 or CCZ87231.1 or CCZ87230.1 or CCZ86208.1

11. Xanthosine:orthophosphate ribosyltransferase (rxn01649_c0), EC 2.4.2.-, 2.4.2.1
   Phosphate + Xanthosine <-> XAN + Ribose 1-phosphate  (cytosol)
   Genes: CCZ87883.1 or CCZ88093.1

12. inosine:phosphate alpha-D-ribosyltransferase (rxn01358_c0), EC 2.4.2.1, 2.4.2.15
   Inosine + Phosphate <-> Ribose 1-phosphate + HYXN  (cytosol)
   Genes: CCZ87883.1 or CCZ88093.1

13. IMP:diphosphate phospho-D-ribosyltransferase (rxn00836_c0), EC 2.4.2.8
   PRPP + HYXN -> IMP + PPi + H+  (cytosol)
   Genes: CCZ87041.1

14. IMP:L-aspartate ligase (GDP-forming) (rxn00838_c0), EC 6.3.4.4
   GTP + L-Aspartate + IMP -> Phosphate + GDP + 2 H+ + Adenylosuccinate  (cytosol)
   Genes: CCZ87214.1

15. N6-(1,2-dicarboxyethyl)AMP AMP-lyase (fumarate-forming) (rxn00800_c0), EC 4.3.2.2
   Adenylosuccinate <-> AMP + Fumarate  (cytosol)
   Genes: CCZ87617.1 or CCZ87617.1

16. 1-(5'-Phosphoribosyl)-5-amino-4-(N-succinocarboxamide)-imidazole AMP-lyase (rxn03136_c0), EC 4.3.2.2
   SAICAR <-> H+ + Fumarate + AICAR  (cytosol)
   Genes: CCZ87617.1

17. 1-(5'-Phosphoribosyl)-5-amino-4-imidazolecarboxamide:pyrophosphate phosphoribosyltransferase (rxn03039_c0), EC 2.4.2.7
   AICAR + PPi + H+ <-> 5-Amino-4-imidazolecarboxyamide + PRPP  (cytosol)
   Genes: CCZ86621.1

18. AMP:diphosphate phospho-D-ribosyltransferase (rxn00139_c0), EC 2.4.2.7, 2.4.2.8
   PRPP + Adenine -> PPi + AMP + H+  (cytosol)
   Genes: CCZ86621.1

19. 5-phosphoribosylamine:diphosphate phospho-alpha-D-ribosyltransferase (glutamate-amidating) (rxn00790_c0), EC 2.4.2.14
   H2O + L-Glutamine + PRPP -> 5-Phosphoribosylamine + PPi + L-Glutamate + H+  (cytosol)
   Genes: CCZ86914.1 or CCZ87933.1 or CCZ87534.1

20. 5-Phospho-D-ribosylamine:glycine ligase (ADP-forming) (rxn02895_c0), EC 6.3.4.13
   ATP + Glycine + 5-Phosphoribosylamine -> GAR + ADP + Phosphate + H+  (cytosol)
   Genes: CCZ86739.1

21. 10-Formyltetrahydrofolate:5'-phosphoribosyl-5-amino-4-imidazolecarboxamide formyltransferase (rxn03137_c0), EC 2.1.2.3
   10-Formyltetrahydrofolate + AICAR <-> Tetrahydrofolate + FAICAR  (cytosol)
   Genes: CCZ88625.1 or CCZ88628.1

22. IMP 1,2-hydrolase (decyclizing) (rxn00832_c0), EC 2.1.2.3, 3.5.4.10
   H2O + IMP <-> FAICAR  (cytosol)
   Genes: CCZ88625.1

23. Inosine 5'-monophosphate phosphohydrolase (rxn00831_c0), EC 3.1.3.5, 3.1.3.99
   H2O + IMP -> Phosphate + Inosine  (cytosol)
   Genes: CCZ86208.1 or CCZ87502.1 or CCZ87231.1 or CCZ87230.1 or CCZ88311.1

24. IMP:NAD+ oxidoreductase (rxn00834_c0), EC 1.1.1.205
   H2O + NAD + IMP <-> NADH + H+ + XMP  (cytosol)
   Genes: CCZ86074.1

25. Deoxyinosine:orthophosphate ribosyltransferase (rxn01985_c0), EC 2.4.2.1, 2.4.2.4
   Phosphate + Deoxyinosine <-> HYXN + deoxyribose-1-phosphate  (cytosol)
   Genes: CCZ87883.1 or CCZ88093.1

26. Deoxyadenosine:orthophosphate ribosyltransferase (rxn01859_c0), EC 2.4.2.1
   Phosphate + Deoxyadenosine <-> deoxyribose-1-phosphate + Adenine  (cytosol)
   Genes: CCZ87883.1 or CCZ88093.1

27. AMP phosphoribohydrolase (rxn00131_c0), EC 3.2.2.4
   H2O + AMP <-> ribose-5-phosphate + Adenine  (cytosol)
   Genes: CCZ86182.1

28. Adenosine:phosphate alpha-D-ribosyltransferase (rxn01138_c0), EC 2.4.2.1
   Phosphate + Adenosine <-> Adenine + Ribose 1-phosphate  (cytosol)
   Genes: CCZ87883.1 or CCZ88093.1

29. guanosine-3',5'-bis(diphosphate) 3'-diphosphohydrolase (rxn00242_c0), EC 3.1.7.2
   Guanosine 3',5'-bis(diphosphate) + H2O -> PPi + GDP  (cytosol)
   Genes: CCZ86213.1

30. ATP:AMP phosphotransferase (rxn00097_c0), EC 2.7.4.3
   ATP + AMP + H+ <-> 2 ADP  (cytosol)
   Genes: CCZ87042.1

31. 2'-Deoxyguanosine 5'-triphosphate:oxydized-thioredoxin 2'-oxidoreductase (rxn05234_c0), EC 1.17.4.2
   GTP + trdrd -> H2O + dGTP + trdox  (cytosol)
   Genes: CCZ87704.1

32. dGTP:pyruvate 2-O-phosphotransferase (rxn01354_c0), EC 2.7.1.40
   dGTP + Pyruvate <-> dGDP + Phosphoenolpyruvate + H+  (cytosol)
   Genes: CCZ88395.1

33. dATP:pyruvate 2-O-phosphotransferase (rxn00840_c0), EC 2.7.1.40
   Pyruvate + dATP <-> Phosphoenolpyruvate + H+ + dADP  (cytosol)
   Genes: CCZ88395.1

34. ATP:dAMP phosphotransferase (rxn01127_c0), EC 2.7.4.11, 2.7.4.3
   dAMP + ATP + H+ <-> ADP + dADP  (cytosol)
   Genes: CCZ87042.1

35. ATP:dADP phosphotransferase (rxn00839_c0), EC 2.7.4.6
   ATP + dADP <-> ADP + dATP  (cytosol)
   Genes: CCZ88407.1

36. ATP:(d)GMP phosphotransferase (rxn01509_c0), EC 2.7.4.12, 2.7.4.8
   ATP + H+ + dGMP <-> ADP + dGDP  (cytosol)
   Genes: CCZ87693.1

37. ATP:dGDP phosphotransferase (rxn01353_c0), EC 2.7.4.6
   ATP + dGDP <-> ADP + dGTP  (cytosol)
   Genes: CCZ88407.1

38. 2'-Deoxyguanosine 5'-triphosphate diphosphohydrolase (rxn01351_c0), EC 3.6.1.-, 3.6.1.19
   H2O + dGTP -> PPi + 2 H+ + dGMP  (cytosol)
   Genes: CCZ86761.1

39. 2'-Deoxyguanosine 5'-monophosphate phosphohydrolase (rxn01445_c0), EC 3.1.3.5
   dGMP + H2O -> Deoxyguanosine + Phosphate  (cytosol)
   Genes: CCZ86208.1 or CCZ87502.1 or CCZ87231.1 or CCZ87230.1 or CCZ88311.1

40. ATP:GDP phosphotransferase (rxn00237_c0), EC 2.7.4.6
   ATP + GDP <-> ADP + GTP  (cytosol)
   Genes: CCZ88407.1

41. Adenosine 5'-monophosphate phosphohydrolase (rxn00132_c0), EC 3.1.3.5
   H2O + AMP -> Phosphate + Adenosine  (cytosol)
   Genes: CCZ86208.1 or CCZ87502.1 or CCZ87231.1 or CCZ87230.1

42. 5-carboxyamino-1-(5-phospho-D-ribosyl)imidazole carboxymutase (rxn05115_c0), EC 5.4.99.18
   5-phosphoribosyl-5-carboxyaminoimidazole <-> 5'-Phosphoribosyl-4-carboxy-5-aminoimidazole  (cytosol)
   Genes: CCZ87570.1 or CCZ87569.1

43. 1-(5-Phosphoribosyl)-5-amino-4-carboxyimidazole:L-aspartate ligase (ADP-forming) (rxn03147_c0), EC 6.3.2.6
   5'-Phosphoribosyl-4-carboxy-5-aminoimidazole + ATP + L-Aspartate -> SAICAR + ADP + Phosphate + H+  (cytosol)
   Genes: CCZ88258.1

44. ATP:IDP phosphotransferase (rxn00515_c0), EC 2.7.4.6
   ATP + IDP <-> ADP + ITP  (cytosol)
   Genes: CCZ88407.1

45. Inosine 5'-triphosphate pyrophosphohydrolase (rxn00514_c0), EC 3.6.1.-, 3.6.1.19, 3.6.1.8
   ITP + H2O -> PPi + 2 H+ + IMP  (cytosol)
   Genes: CCZ86607.1

46. ATP:sulfate adenylyltransferase (rxn00379_c0), EC 2.7.7.4
   ATP + Sulfate -> PPi + APS  (cytosol)
   Genes: CCZ87007.1 or CCZ87009.1 or CCZ87008.1

47. ATP:adenylylsulfate 3'-phosphotransferase (rxn00361_c0), EC 2.7.1.25
   ATP + APS -> 3-phosphoadenylylsulfate + ADP + H+  (cytosol)
   Genes: CCZ87010.1

48. GTP:pyruvate 2-O-phosphotransferase (rxn00304_c0), EC 2.7.1.40
   Pyruvate + GTP -> GDP + Phosphoenolpyruvate + H+  (cytosol)
   Genes: CCZ88395.1

49. ATP:GTP 3'-diphosphotransferase (rxn00303_c0), EC 2.7.6.5
   ATP + GTP -> Guanosine 5'-triphosphate,3'-diphosphate + AMP + 2 H+  (cytosol)
   Genes: CCZ86213.1 or CCZ86842.1

50. 2',3'-Cyclic AMP 3'-nucleotidohydrolase (rxn02521_c0), EC 3.1.4.16
   2',3'-Cyclic AMP + H2O -> 3'-AMP + H+  (cytosol)
   Genes: CCZ87502.1

51. 2',3'-Cyclic GMP 3'-nucleotidohydrolase (rxn03483_c0), EC 3.1.4.16
   2',3'-Cyclic GMP + H2O -> Gp + H+  (cytosol)
   Genes: CCZ87502.1

52. GTP phosphohydrolase (vesicle-releasing) (rxn00241_c0), EC 3.6.1.15, 3.6.1.5, 3.6.5.1
   H2O + GTP -> Phosphate + GDP + H+  (cytosol)
   Genes: CCZ87018.1

53. 5'-Phosphoribosylformylglycinamide:L-glutamine amido-ligase (ADP-forming) (rxn03084_c0), EC 6.3.5.3
   N-Formyl-GAR + H2O + ATP + L-Glutamine -> ADP + Phosphate + L-Glutamate + H+ + 5'-Phosphoribosylformylglycinamidine  (cytosol)
   Genes: (CCZ88325.1 or CCZ88324.1) and (CCZ88325.1 or CCZ88324.1)

54. 2-(Formamido)-N1-(5-phosphoribosyl)acetamidine cyclo-ligase (ADP-forming) (rxn02937_c0), EC 6.3.3.1
   5'-Phosphoribosylformylglycinamidine + ATP -> AIR + ADP + Phosphate + H+  (cytosol)
   Genes: CCZ87982.1

55. 2'-Deoxyadenosine 5'-monophosphate phosphohydrolase (rxn01507_c0), EC 3.1.3.5
   H2O + dAMP -> Phosphate + Deoxyadenosine  (cytosol)
   Genes: CCZ87502.1 or CCZ87231.1 or CCZ87230.1 or CCZ86208.1 or CCZ88311.1

56. GTP diphosphohydrolase (diphosphate-forming) (rxn00301_c0), EC 3.6.1.19, 3.6.1.8
   H2O + GTP -> PPi + 2 H+ + GMP  (cytosol)
   Genes: CCZ86761.1

57. 2'-Deoxyguanosine 5'-diphosphate:oxidized-thioredoxin 2'-oxidoreductase (rxn05233_c0), EC 1.17.4.1
   GDP + trdrd -> H2O + dGDP + trdox  (cytosol)
   Genes: CCZ87369.1 or CCZ87059.1 or CCZ86091.1 or CCZ87906.1 or CCZ87721.1

58. ATP diphosphohydrolase (diphosphate-forming) (rxn00063_c0), EC 3.6.1.8
   H2O + ATP -> PPi + AMP + 2 H+  (cytosol)
   Genes: CCZ86761.1

59. 5-Hydroxyisourate amidohydrolase (rxn04453_c0), EC 3.5.2.17
   5-Hydroxyisourate + H2O -> 5-Hydroxy-2-oxo-4-ureido-2,5-dihydro-1H-imidazole-5-carboxylate + H+  (cytosol)
   Genes: CCZ87161.1

60. rxn04457 (rxn04457_c0)
   5-Hydroxy-2-oxo-4-ureido-2,5-dihydro-1H-imidazole-5-carboxylate -> (R)-Allantoin + CO2  (cytosol)

61. ATP:dIDP phosphotransferase (rxn02517_c0), EC 2.7.4.6
   dIDP + ATP <-> ADP + dITP  (cytosol)
   Genes: CCZ88407.1

62. 2'-Deoxyinosine-5'-triphosphate pyrophosphohydrolase (rxn02518_c0), EC 3.6.1.-, 3.6.1.19
   dITP + H2O -> dIMP + PPi + 2 H+  (cytosol)
   Genes: CCZ86607.1

63. 2'-Deoxyadenosine 5'-triphosphate:oxydized-thioredoxin 2'-oxidoreductase (rxn05232_c0), EC 1.17.4.2
   ATP + trdrd -> H2O + dATP + trdox  (cytosol)
   Genes: CCZ87704.1

Genes: CCZ87041.1, CCZ87883.1, CCZ88093.1, CCZ87617.1, CCZ86621.1, CCZ86607.1, CCZ87010.1, CCZ86213.1, CCZ87042.1, CCZ88311.1, CCZ87502.1, CCZ87231.1, CCZ87230.1, CCZ86208.1, CCZ86182.1, CCZ88395.1, CCZ86526.1, CCZ87704.1, CCZ86914.1, CCZ87933.1, CCZ87534.1, CCZ88407.1, CCZ87214.1, CCZ87693.1, CCZ88258.1, CCZ86103.1, CCZ88625.1, CCZ87570.1, CCZ87569.1, CCZ86739.1, CCZ87007.1, CCZ87009.1, CCZ87008.1, CCZ86842.1, CCZ87982.1, CCZ88628.1, CCZ86074.1, CCZ87018.1, CCZ86761.1, CCZ88325.1, CCZ88324.1, CCZ87369.1, CCZ87059.1, CCZ86091.1, CCZ87906.1, CCZ87721.1, CCZ87161.1, CCZ87187.1